One subsystem of Path2Models BMID000000142491, a genome-scale metabolic model of Streptococcus pneumoniae SPNA45: 65 reactions and 53 genes.
The model assigns no subsystems; reactions are grouped by the KEGG pathway of their KEGG reaction, so a group may be only a fragment of its pathway. Arrows are two-way because the pipeline did not curate directions.

1. ATP:pyruvate 2-O-phosphotransferase, EC 2.7.1.40
   pyruvate + ATP ⇌ H(+) + ADP + phosphoenolpyruvate  (intracellular)
   Genes: SPNA45_01200 or SPNA45_00257

2. GTP:pyruvate 2-O-phosphotransferase, EC 2.7.1.40
   H(+) + pyruvate + GTP ⇌ H(+) + GDP(2-) + phosphoenolpyruvate  (intracellular)
   Genes: SPNA45_01200 or SPNA45_00257

3. IMP:L-aspartate ligase (GDP-forming), EC 6.3.4.4
   H(+) + IMP(2-) + L-aspartate(1-) + GTP ⇌ 2 H(+) + GDP(2-) + N(6)-(1,2-dicarboxylatoethyl)-AMP(4-) + phosphate  (intracellular)
   Genes: SPNA45_00017

4. N6-(1,2-dicarboxyethyl)AMP AMP-lyase (fumarate-forming), EC 4.3.2.2
   AMP + fumarate(2-) ⇌ N(6)-(1,2-dicarboxylatoethyl)-AMP(4-)  (intracellular)
   Genes: SPNA45_01972

5. ATP:GMP phosphotransferase, EC 2.7.4.8
   H(+) + GMP(3-) + ATP ⇌ GDP(2-) + ADP  (intracellular)
   Genes: SPNA45_00506

6. polyribonucleotide:phosphate guanylyltransferase, EC 2.7.7.8
   A 3'-phosphopolynucleotide + phosphate ⇌ GDP(2-) + A 3'-phosphopolynucleotide  (intracellular)
   Genes: SPNA45_01511

7. polyribonucleotide:phosphate adenylyltransferase, EC 2.7.7.8
   A 3'-phosphopolynucleotide + phosphate ⇌ A 3'-phosphopolynucleotide + ADP  (intracellular)
   Genes: SPNA45_01511

8. ATP:polynucleotide adenylyltransferase, EC 2.7.7.19, 2.7.7.48, 2.7.7.6
   ATP + A 3'-phosphopolynucleotide ⇌ diphosphate(3-) + A 3'-phosphopolynucleotide  (intracellular)
   Genes: SPNA45_00255 or SPNA45_00256 or SPNA45_00507 or SPNA45_01583 or SPNA45_01797

9. GTP:RNA guanylyltransferase (DNA-directed), EC 2.7.7.48, 2.7.7.6
   A 3'-phosphopolynucleotide + GTP ⇌ diphosphate(3-) + A 3'-phosphopolynucleotide  (intracellular)
   Genes: SPNA45_00255 or SPNA45_00256 or SPNA45_00507 or SPNA45_01583 or SPNA45_01797

10. 5-phosphoribosylamine:diphosphate phospho-alpha-D-ribosyltransferase (glutamate-amidating), EC 2.4.2.14
   H2O + L-glutamine zwitterion + 5-phosphoribosyl diphosphate ⇌ diphosphate(3-) + 5-phosphonato-D-ribosylaminium(1-) + L-glutamate  (intracellular)
   Genes: SPNA45_01980

11. Xanthosine-5'-phosphate:L-glutamine amido-ligase (AMP-forming), EC 6.3.4.1, 6.3.5.2
   H2O + 5'-xanthylate(2-) + ATP + L-glutamine zwitterion ⇌ 2 H(+) + diphosphate(3-) + GMP(3-) + AMP + L-glutamate  (intracellular)
   Genes: SPNA45_00765

12. 5'-Phosphoribosylformylglycinamide:L-glutamine amido-ligase (ADP-forming), EC 6.3.5.3
   H2O + ATP + L-glutamine zwitterion + N(2)-formyl-N(1)-(5-phospho-D-ribosyl)glycinamide(2-) ⇌ H(+) + 2-(Formamido)-N1-(5-prime-phosphoribosyl)acetamidine + ADP + L-glutamate + phosphate  (intracellular)
   Genes: SPNA45_01981

13. 2-(Formamido)-N1-(5-phosphoribosyl)acetamidine cyclo-ligase (ADP-forming), EC 6.3.3.1
   H(+) + ATP + 2-(Formamido)-N1-(5-prime-phosphoribosyl)acetamidine ⇌ H(+) + 5-amino-1-(5-phosphonato-D-ribosyl)imidazol-3-ium + ADP + phosphate  (intracellular)
   Genes: SPNA45_01979

14. 5-amino-1-(5-phospho-D-ribosyl)imidazole:carbon-dioxide ligase (ADP-forming), EC 6.3.4.18
   2 H(+) + 5-carboxylatoamino-1-(5-O-phosphonato-D-ribosyl)imidazole(3-) + ADP + phosphate ⇌ ATP + 5-amino-1-(5-phosphonato-D-ribosyl)imidazol-3-ium + bicarbonate  (intracellular)
   Genes: SPNA45_01973

15. inosine-5'-phosphate:NADP+ oxidoreductase (aminating), EC 1.6.6.8, 1.7.1.7
   2 H(+) + GMP(3-) + NADPH ⇌ IMP(2-) + NH4(+) + NADP(+)  (intracellular)
   Genes: SPNA45_00931

16. IMP:NAD+ oxidoreductase, EC 1.1.1.205
   H(+) + NADH(2-) + 5'-xanthylate(2-) ⇌ IMP(2-) + H2O + NAD(+)  (intracellular)
   Genes: SPNA45_02079

17. IMP:diphosphate phospho-D-ribosyltransferase, EC 2.4.2.8
   hypoxanthine + 5-phosphoribosyl diphosphate ⇌ diphosphate(3-) + IMP(2-)  (intracellular)
   Genes: SPNA45_00012

18. Inosine 5'-triphosphate pyrophosphohydrolase, EC 3.6.1.-, 3.6.1.19, 3.6.1.8
   H2O + ITP(3-) ⇌ H(+) + diphosphate(3-) + IMP(2-)  (intracellular)
   Genes: SPNA45_00373

19. IMP 1,2-hydrolase (decyclizing), EC 2.1.2.3, 3.5.4.10
   IMP(2-) + H2O ⇌ 5-formamido-1-(5-phospho-D-ribosyl)imidazole-4-carboxamide(2-)  (intracellular)
   Genes: SPNA45_01976

20. 10-Formyltetrahydrofolate:5'-phosphoribosyl-5-amino-4-imidazolecarboxamide formyltransferase, EC 2.1.2.3
   10-formyltetrahydrofolate(2-) + 5-amino-1-(5-phospho-D-ribosyl)imidazole-4-carboxamide(2-) ⇌ 5-formamido-1-(5-phospho-D-ribosyl)imidazole-4-carboxamide(2-) + (6S)-5,6,7,8-tetrahydrofolate  (intracellular)
   Genes: SPNA45_01976 or SPNA45_00959 or SPNA45_01978

21. 5-formaminoimidazole-4-carboxamide-1-beta-D-ribofuranosyl 5'-monophosphate synthetase, EC 6.3.4.-
   ATP + 5-amino-1-(5-phospho-D-ribosyl)imidazole-4-carboxamide(2-) + formate ⇌ 5-formamido-1-(5-phospho-D-ribosyl)imidazole-4-carboxamide(2-) + ADP + phosphate  (intracellular)
   Genes: SPNA45_01976

22. 10-Formyltetrahydrofolate:5'-phosphoribosylglycinamide formyltransferase, EC 2.1.2.2
   H(+) + N(2)-formyl-N(1)-(5-phospho-D-ribosyl)glycinamide(2-) + (6S)-5,6,7,8-tetrahydrofolate ⇌ 10-formyltetrahydrofolate(2-) + N(1)-(5-phospho-D-ribosyl)glycinamide(1-)  (intracellular)
   Genes: SPNA45_01978 or SPNA45_00959 or SPNA45_01976

23. 5-Phospho-D-ribosylamine:glycine ligase (ADP-forming), EC 6.3.4.13
   H(+) + N(1)-(5-phospho-D-ribosyl)glycinamide(1-) + ADP + phosphate ⇌ glycine + ATP + 5-phosphonato-D-ribosylaminium(1-)  (intracellular)
   Genes: SPNA45_01975

24. 5'-Inosinate phosphoribohydrolase, EC 3.2.2.12
   hypoxanthine + D-ribose 5-phosphate ⇌ IMP(2-) + H2O  (intracellular)
   Genes: SPNA45_00012

25. Deoxyadenosine 5'-triphosphate:DNA deoxynucleotidyltransferase (DNA-directed), EC 2.7.7.7
   diphosphate(3-) + DNA ⇌ dATP + DNA  (intracellular)
   Genes: SPNA45_00002 or SPNA45_01089 or SPNA45_01175 or SPNA45_01198 or SPNA45_01236 or SPNA45_01290 or SPNA45_01762 or SPNA45_01993

26. 2'-Deoxyadenosine 5'-triphosphate:oxydized-thioredoxin 2'-oxidoreductase, EC 1.17.4.2
   thioredoxin + ATP ⇌ thioredoxin disulfide + H2O + dATP  (intracellular)
   Genes: SPNA45_01828

27. ATP:dADP phosphotransferase, EC 2.7.4.6
   ATP + dADP ⇌ dATP + ADP  (intracellular)
   Genes: SPNA45_00257 or SPNA45_01200

28. dATP:pyruvate 2-O-phosphotransferase, EC 2.7.1.40
   pyruvate + dATP ⇌ H(+) + dADP + phosphoenolpyruvate  (intracellular)
   Genes: SPNA45_01200 or SPNA45_00257

29. ATP:dAMP phosphotransferase, EC 2.7.4.11, 2.7.4.3
   dADP + ADP ⇌ ATP + dAMP  (intracellular)
   Genes: SPNA45_01801

30. dGTP:pyruvate 2-O-phosphotransferase, EC 2.7.1.40
   pyruvate + dGTP(3-) ⇌ H(+) + dGDP + phosphoenolpyruvate  (intracellular)
   Genes: SPNA45_01200 or SPNA45_00257

31. ATP:dGMP phosphotransferase, EC 2.7.4.12, 2.7.4.8
   dGDP + ADP ⇌ ATP + dGMP(2-)  (intracellular)
   Genes: SPNA45_00506

32. 2'-Deoxyguanosine 5'-triphosphate diphosphohydrolase, EC 3.5.4.25, 3.6.1.-, 3.6.1.19, 3.6.1.23, 3.6.1.55, 3.6.1.56
   H2O + dGTP(3-) ⇌ H(+) + diphosphate(3-) + dGMP(2-)  (intracellular)
   Genes: SPNA45_00373

33. AMP:diphosphate phospho-D-ribosyltransferase, EC 2.4.2.7, 2.4.2.8
   adenine + 5-phosphoribosyl diphosphate ⇌ diphosphate(3-) + AMP  (intracellular)
   Genes: SPNA45_00645

34. Xanthosine-5'-phosphate:ammonia ligase (AMP-forming), EC 6.3.4.1, 6.3.5.2
   2 H(+) + diphosphate(3-) + GMP(3-) + AMP ⇌ NH4(+) + 5'-xanthylate(2-) + ATP  (intracellular)
   Genes: SPNA45_00765

35. ATP:carbamate phosphotransferase, EC 2.7.2.2
   2 H(+) + carbamoyl phosphate(2-) + ADP ⇌ CO(2) + NH4(+) + ATP  (intracellular)
   Genes: SPNA45_02004

36. XMP:pyrophosphate phosphoribosyltransferase, EC 2.4.2.22, 2.4.2.8
   9H-xanthine + 5-phosphoribosyl diphosphate ⇌ diphosphate(3-) + 5'-xanthylate(2-)  (intracellular)
   Genes: SPNA45_00012 or SPNA45_00404

37. GMP:diphosphate 5-phospho-alpha-D-ribosyltransferase, EC 2.4.2.22, 2.4.2.7, 2.4.2.8
   guanine + 5-phosphoribosyl diphosphate ⇌ diphosphate(3-) + GMP(3-)  (intracellular)
   Genes: SPNA45_00012 or SPNA45_00404 or SPNA45_00645

38. GTP diphosphohydrolase (diphosphate-forming), EC 3.5.4.25, 3.6.1.19, 3.6.1.55, 3.6.1.8, 3.6.1.9
   H2O + GTP ⇌ H(+) + diphosphate(3-) + GMP(3-)  (intracellular)
   Genes: SPNA45_00373

39. Deoxyguanosine 5'-triphosphate:DNA deoxynucleotidyltransferase (DNA-directed), EC 2.7.7.7
   diphosphate(3-) + DNA ⇌ dGTP(3-) + DNA  (intracellular)
   Genes: SPNA45_00002 or SPNA45_01089 or SPNA45_01175 or SPNA45_01198 or SPNA45_01236 or SPNA45_01290 or SPNA45_01762 or SPNA45_01993

40. ATP:dGDP phosphotransferase, EC 2.7.4.6
   H(+) + ATP + dGDP ⇌ dGTP(3-) + ADP  (intracellular)
   Genes: SPNA45_00257 or SPNA45_01200

41. 2'-Deoxyguanosine 5'-triphosphate:oxydized-thioredoxin 2'-oxidoreductase, EC 1.17.4.2
   thioredoxin + GTP ⇌ thioredoxin disulfide + H2O + dGTP(3-)  (intracellular)
   Genes: SPNA45_01828

42. XTP pyrophosphohydrolase, EC 3.6.1.-, 3.6.1.19
   H(+) + diphosphate(3-) + 5'-xanthylate(2-) ⇌ XTP(3-) + H2O  (intracellular)
   Genes: SPNA45_00373

43. 2'-Deoxyinosine-5'-triphosphate pyrophosphohydrolase, EC 3.6.1.-, 3.6.1.19
   dITP + H2O ⇌ H(+) + diphosphate(3-) + dIMP  (intracellular)
   Genes: SPNA45_00373

44. 1-(5'-Phosphoribosyl)-5-amino-4-imidazolecarboxamide:pyrophosphate phosphoribosyltransferase, EC 2.4.2.7
   5-phosphoribosyl diphosphate + 5-amino-4-imidazolecarboxyamide ⇌ diphosphate(3-) + 5-amino-1-(5-phospho-D-ribosyl)imidazole-4-carboxamide(2-)  (intracellular)
   Genes: SPNA45_00645

45. 1-(5'-Phosphoribosyl)-5-amino-4-(N-succinocarboxamide)-imidazole AMP-lyase, EC 4.3.2.2
   (2S)-2-[5-amino-1-(5-O-phosphonato-beta-D-ribosyl)imidazole-4-carboxamido]succinate ⇌ 5-amino-1-(5-phospho-D-ribosyl)imidazole-4-carboxamide(2-) + fumarate(2-)  (intracellular)
   Genes: SPNA45_01972

46. ATP:GDP phosphotransferase, EC 2.7.4.6, 2.7.4.8
   H(+) + GTP + ADP ⇌ ATP + GDP(2-)  (intracellular)
   Genes: SPNA45_00257 or SPNA45_01200

47. ATP:D-ribose-5-phosphate diphosphotransferase, EC 2.7.6.1
   H(+) + AMP + 5-phosphoribosyl diphosphate ⇌ ATP + D-ribose 5-phosphate  (intracellular)
   Genes: SPNA45_01388 or SPNA45_01995

48. D-Ribose 1,5-phosphomutase, EC 5.4.2.2, 5.4.2.7
   alpha-D-ribose 1-phosphate(2-) ⇌ D-ribose 5-phosphate  (intracellular)
   Genes: SPNA45_01143 or SPNA45_00722

49. ADP-ribose ribophosphohydrolase, EC 3.6.1.-, 3.6.1.13, 3.6.1.21, 3.6.1.53
   H2O + ADP-D-ribose ⇌ 2 H(+) + AMP + D-ribose 5-phosphate  (intracellular)
   Genes: SPNA45_01286

50. 1-(5-Phosphoribosyl)-5-amino-4-carboxyimidazole:L-aspartate ligase (ADP-forming), EC 6.3.2.6
   H(+) + (2S)-2-[5-amino-1-(5-O-phosphonato-beta-D-ribosyl)imidazole-4-carboxamido]succinate + ADP + phosphate ⇌ ATP + L-aspartate(1-) + 5-amino-1-(5-phosphonato-D-ribosyl)imidazole-4-carboxylate  (intracellular)
   Genes: SPNA45_01982

51. 5-carboxyamino-1-(5-phospho-D-ribosyl)imidazole carboxymutase, EC 5.4.99.18
   5-amino-1-(5-phosphonato-D-ribosyl)imidazole-4-carboxylate ⇌ 5-carboxylatoamino-1-(5-O-phosphonato-D-ribosyl)imidazole(3-)  (intracellular)
   Genes: SPNA45_01974

52. ATP:ADP phosphatransferase, EC 2.4.2.12, 2.7.4.6, 3.6.4.10
   ATP + ADP ⇌ ATP + ADP  (intracellular)
   Genes: SPNA45_00257 or SPNA45_01200

53. ATP:AMP phosphotransferase, EC 2.7.4.3
   AMP + ATP ⇌ 2 ADP  (intracellular)
   Genes: SPNA45_01801

54. Deoxyinosine:orthophosphate ribosyltransferase, EC 2.4.2.1, 2.4.2.4
   hypoxanthine + 2-deoxy-alpha-D-ribose 1-phosphate(2-) ⇌ phosphate + 2'-deoxyinosine  (intracellular)
   Genes: SPNA45_01145 or SPNA45_01148

55. ATP:IDP phosphotransferase, EC 2.7.4.6
   H(+) + ATP + IDP ⇌ ITP(3-) + ADP  (intracellular)
   Genes: SPNA45_00257

56. Adenosine:phosphate alpha-D-ribosyltransferase, EC 2.4.2.1, 2.4.2.28
   adenosine + phosphate ⇌ adenine + alpha-D-ribose 1-phosphate(2-)  (intracellular)
   Genes: SPNA45_01145 or SPNA45_01148

57. Deoxyadenosine:orthophosphate ribosyltransferase, EC 2.4.2.1, 2.4.2.4
   adenine + 2-deoxy-alpha-D-ribose 1-phosphate(2-) ⇌ 2'-deoxyadenosine + phosphate  (intracellular)
   Genes: SPNA45_01145 or SPNA45_01148

58. Adenosine ribohydrolase, EC 3.2.2.1, 3.2.2.7, 3.2.2.8
   H2O + adenosine ⇌ adenine + beta-D-ribose  (intracellular)
   Genes: SPNA45_01145 or SPNA45_01148

59. Xanthosine:orthophosphate ribosyltransferase, EC 2.4.2.-, 2.4.2.1
   9H-xanthine + alpha-D-ribose 1-phosphate(2-) ⇌ xanthosine + phosphate  (intracellular)
   Genes: SPNA45_01145 or SPNA45_01148

60. inosine:phosphate alpha-D-ribosyltransferase, EC 2.4.2.1, 2.4.2.15, 2.4.2.44
   hypoxanthine + alpha-D-ribose 1-phosphate(2-) ⇌ inosine + phosphate  (intracellular)
   Genes: SPNA45_01145 or SPNA45_01148

61. guanosine:phosphate alpha-D-ribosyltransferase, EC 2.4.2.1, 2.4.2.15
   guanine + alpha-D-ribose 1-phosphate(2-) ⇌ guanosine + phosphate  (intracellular)
   Genes: SPNA45_01145 or SPNA45_01148

62. Deoxyguanosine:orthophosphate ribosyltransferase, EC 2.4.2.1, 2.4.2.4
   guanine + 2-deoxy-alpha-D-ribose 1-phosphate(2-) ⇌ 2'-deoxyguanosine + phosphate  (intracellular)
   Genes: SPNA45_01145 or SPNA45_01148

63. ATP:GTP 3'-diphosphotransferase, EC 2.7.6.5
   H(+) + AMP + guanosine 3'-diphosphate 5'-triphosphate ⇌ ATP + GTP  (intracellular)
   Genes: SPNA45_00595 or SPNA45_01390

64. ATP:dIDP phosphotransferase, EC 2.7.4.6
   dIDP + ATP ⇌ dITP + ADP  (intracellular)
   Genes: SPNA45_00257

65. ATP phosphohydrolase, EC 3.6.3.6
   H2O + ATP ⇌ H(+) + ADP + phosphate  (intracellular)
   Genes: SPNA45_00868 or SPNA45_00869 or SPNA45_00870 or SPNA45_00871 or SPNA45_00874

Subsystem: Purine metabolism